One subsystem of Gut microbiome atlas model msp_0338, a genome-scale metabolic model of Fusobacterium mortiferum (metagenomic species pangenome msp_0338): 3 reactions.
The model file names no subsystems; reactions are grouped by the subsystem or pathway that their identifiers have in BiGG, VMH, KEGG or MetaCyc, so a group may be only a fragment of its pathway.

1. alcophosphamide:NAD+ oxidoreductase, EC 1.1.1.1
   NADH + H+ + Aldophosphamide <-> NAD + Alcophosphamide  (cytosol)

2. 2-phenyl-1,3-propanediol monocarbamate:NAD+ oxidoreductase, EC 1.1.1.1
   NADH + H+ + 3-Carbamoyl-2-phenylpropionaldehyde -> NAD + 2-Phenyl-1,3-propanediol monocarbamate  (cytosol)

3. 4-hydroxy-5-phenyltetrahydro-1,3-oxazin-2-one:NAD+ oxidoreductase, EC 1.1.1.1
   NADH + H+ + 5-Phenyl-1,3-oxazinane-2,4-dione -> NAD + 4-Hydroxy-5-phenyltetrahydro-1,3-oxazin-2-one  (cytosol)

Subsystem: Drug metabolism - cytochrome P450